AGORA2 Cronobacter sakazakii ES35: Vitamin B2 metabolism
Organism: Cronobacter sakazakii ES35
15 reactions and 17 genes.

1. 3,4-Dihydroxy-2-butanone-4-phosphate synthase, EC 4.1.99.12
   D-ribulose 5-phosphate(2-) -> 3,4-dihydroxy-2-butanone 4-phosphate + Formate + H+  (cytosol)
   Genes: 1159614.3.3571_6.peg

2. riboflavin synthase, EC 2.5.1.9
   4-(1-D-Ribitylamino)-5-aminouracil + 3,4-dihydroxy-2-butanone 4-phosphate -> 6,7-Dimethyl-8-(1-D-ribityl)lumazine + 2 H2O + phosphate  (cytosol)
   Genes: 1159614.3.1330_8.peg

3. riboflavin synthase, EC 2.5.1.9
   2 6,7-Dimethyl-8-(1-D-ribityl)lumazine -> 4-(1-D-Ribitylamino)-5-aminouracil + Riboflavin  (cytosol)
   Genes: 1159614.3.6_10.peg

4. Riboflavin Kinase, EC 2.7.1.26
   ATP + Riboflavin -> ADP + FMN + H+  (cytosol)
   Genes: 1159614.3.825_19_17.peg

5. Acid Phosphatase (FMN), EC 3.1.3.2
   FMN + H2O -> phosphate + Riboflavin  (cytosol)
   Genes: WP_038859876.1 or yidA or CsakCS931_RS06555

6. FMN Adenylyltransferase, EC 2.7.7.2
   ATP + FMN + H+ -> FAD + Diphosphate  (cytosol)
   Genes: 1159614.3.825_19_17.peg

7. FMN reductase, EC 1.5.1.29
   FMN + H+ + NADH -> Reduced FMN + NAD+  (cytosol)
   Genes: UQ1_RS0109200

8. diaminohydroxyphosphoribosylaminopryrimidine deaminase (25drapp), EC 3.5.4.26
   2,5-Diamino-6-(ribosylamino)-4-(3H)-pyrimidinone 5-phosphate + H2O + H+ -> 5-Amino-6-(5-phosphoribosylamino)uracil + Ammonium  (cytosol)
   Genes: 1159614.3.1329_2_5.peg

9. 5-amino-6-(5-phosphoribosylamino)uracil reductase, EC 1.1.1.193
   5-Amino-6-(5-phosphoribosylamino)uracil + H+ + NADPH -> 5-Amino-6-(5-phosphoribitylamino)uracil + NADP+  (cytosol)
   Genes: 1159614.3.1329_2_5.peg

10. pyrimidine phosphatase, EC 3.1.3.-
   5-Amino-6-(5-phosphoribitylamino)uracil + H2O -> 4-(1-D-Ribitylamino)-5-aminouracil + phosphate  (cytosol)
   Genes: WP_038859261.1

11. Ferroxidase, EC 1.16.3.1
   4 Fe2+ + 4 H+ + O2 -> 4 Fe3+ + 2 H2O  (cytosol)
   Genes: UQ1_RS0108615

12. GTP cyclohydrolase II, EC 3.5.4.25
   GTP + 3 H2O -> 2,5-Diamino-6-hydroxy-4-(5-phosphoribosylamino)-pyrimidine + Formate + 2 H+ + Diphosphate  (cytosol)
   Genes: 1159614.3.2458.peg

13. diaminohydroxyphosphoribosylaminopyrimidine deaminase, EC 3.5.4.26
   2,5-Diamino-6-hydroxy-4-(5-phosphoribosylamino)-pyrimidine + H2O + H+ -> 5-Amino-6-(5-phosphoribosylamino)uracil + Ammonium  (cytosol)
   Genes: (UQ1_RS0106915 or UQ1_RS0106920) and (UQ1_RS0106920 or UQ1_RS0106915)

14. GTP diphosphokinase, EC 2.7.6.5
   ATP + GTP -> AMP + Guanosine 3-diphosphate 5-triphosphate + H+  (cytosol)
   Genes: UQ1_RS0117360 or UQ1_RS0101380

15. 5-Nucleotidase (dTMP), EC 3.1.3.35, 3.1.3.5, 3.1.3.89
   H2O + NMN -> phosphate + N-Ribosylnicotinamide  (cytosol)
   Genes: UQ1_RS0107390